One subsystem of AGORA2 Escherichia coli 5 2239, a genome-scale metabolic model of Escherichia coli 5 2239, version 2.01: 15 reactions and 20 genes.

- D-ribulose 5-phosphate(2-) → 3,4-dihydroxy-2-butanone 4-phosphate + Formate + H+ in the cytosol. 3,4-Dihydroxy-2-butanone-4-phosphate synthase (EC 4.1.99.12), encoded by 1005452.3.3972_6.peg.
- 4-(1-D-Ribitylamino)-5-aminouracil + 3,4-dihydroxy-2-butanone 4-phosphate → 6,7-Dimethyl-8-(1-D-ribityl)lumazine + 2 H2O + phosphate in the cytosol. riboflavin synthase (EC 2.5.1.9), encoded by 1005452.3.777_8.peg.
- 2 6,7-Dimethyl-8-(1-D-ribityl)lumazine → 4-(1-D-Ribitylamino)-5-aminouracil + Riboflavin in the cytosol. riboflavin synthase (EC 2.5.1.9), encoded by 1005452.3.2471_10.peg.
- ATP + Riboflavin → ADP + FMN + H+ in the cytosol. Riboflavin Kinase (EC 2.7.1.26), encoded by 1005452.3.276_19_17.peg.
- FMN + H2O → phosphate + Riboflavin in the cytosol. Acid Phosphatase (FMN) (EC 3.1.3.2), encoded by WP_000114286.1 or WP_000985542.1.
- ATP + FMN + H+ → FAD + Diphosphate in the cytosol. FMN Adenylyltransferase (EC 2.7.7.2), encoded by 1005452.3.276_19_17.peg.
- FMN + H+ + NADH → Reduced FMN + NAD+ in the cytosol. FMN reductase (EC 1.5.1.29), encoded by BD27_RS07005 or WP_001028088.1.
- 2,5-Diamino-6-(ribosylamino)-4-(3H)-pyrimidinone 5-phosphate + H2O + H+ → 5-Amino-6-(5-phosphoribosylamino)uracil + Ammonium in the cytosol. diaminohydroxyphosphoribosylaminopryrimidine deaminase (25drapp) (EC 3.5.4.26), encoded by 1005452.3.776_2_5.peg.
- 5-Amino-6-(5-phosphoribosylamino)uracil + H+ + NADPH → 5-Amino-6-(5-phosphoribitylamino)uracil + NADP+ in the cytosol. 5-amino-6-(5-phosphoribosylamino)uracil reductase (EC 1.1.1.193), encoded by 1005452.3.776_2_5.peg.
- 5-Amino-6-(5-phosphoribitylamino)uracil + H2O → 4-(1-D-Ribitylamino)-5-aminouracil + phosphate in the cytosol. pyrimidine phosphatase (EC 3.1.3.-), encoded by WP_001302045.1.
- 4 Fe2+ + 4 H+ + O2 → 4 Fe3+ + 2 H2O in the cytosol. Ferroxidase (EC 1.16.3.1), encoded by BD27_RS06330.
- GTP + 3 H2O → 2,5-Diamino-6-hydroxy-4-(5-phosphoribosylamino)-pyrimidine + Formate + 2 H+ + Diphosphate in the cytosol. GTP cyclohydrolase II (EC 3.5.4.25), encoded by 1005452.3.2052.peg.
- 2,5-Diamino-6-hydroxy-4-(5-phosphoribosylamino)-pyrimidine + H2O + H+ → 5-Amino-6-(5-phosphoribosylamino)uracil + Ammonium in the cytosol. diaminohydroxyphosphoribosylaminopyrimidine deaminase (EC 3.5.4.26), encoded by (BD27_RS04000 and BD27_RS04000) or (WP_010917852.1 or BD27_RS20045).
- ATP + GTP → AMP + Guanosine 3-diphosphate 5-triphosphate + H+ in the cytosol. GTP diphosphokinase (EC 2.7.6.5), encoded by BD27_RS19430 or BD27_RS24075 or WP_000226815.1.
- H2O + NMN → phosphate + N-Ribosylnicotinamide in the cytosol. 5-Nucleotidase (dTMP) (EC 3.1.3.35, 3.1.3.5, 3.1.3.89), encoded by BD27_RS04335 or BD27_RS26615.

Genes: WP_000114286.1, WP_000985542.1, 1005452.3.776_2_5.peg, 1005452.3.3972_6.peg, BD27_RS04000, WP_010917852.1, BD27_RS20045, BD27_RS06330, 1005452.3.276_19_17.peg, BD27_RS07005, WP_001028088.1, 1005452.3.2052.peg, BD27_RS19430, BD27_RS24075, WP_000226815.1, BD27_RS04335, BD27_RS26615, WP_001302045.1, 1005452.3.777_8.peg, 1005452.3.2471_10.peg

Subsystem: Vitamin B2 metabolism